One subsystem of bigg_universe (cdanielmachado/carveme), a genome-scale metabolic model of an organism or community that the file does not name: 1121 reactions (part 10 of 10).
The model file names no subsystems; reactions are grouped by the subsystem or pathway that their identifiers have in BiGG, VMH, KEGG or MetaCyc, so a group may be only a fragment of its pathway.

1001. Phospholipid: diacylglycerol acyltransferase (16:1(9Z)/20:5(5Z,8Z,11Z,14Z,17Z)/22:6(4Z,7Z,10Z,13Z,16Z,19Z))
   1,2-Diacyl-sn-glycerol(16:1(9Z)/20:5(5Z,8Z,11Z,14Z,17Z)) + Phosphatidylethanolamine(14:0/22:6(4Z,7Z,10Z,13Z,16Z,19Z)) <-> 1-Acyl-sn-glycero-3-phosphoethanolamine (n-C14:0) + Triacylglycerol (16:1(9Z)/20:5(5Z,8Z,11Z,14Z,17Z)/22:6(4Z,7Z,10Z,13Z,16Z,19Z))  (cytosol)

1002. Phospholipid: diacylglycerol acyltransferase (16:1(9Z)/20:5(5Z,8Z,11Z,14Z,17Z)/20:5(5Z,8Z,11Z,14Z,17Z))
   1,2-Diacyl-sn-glycerol(16:1(9Z)/20:5(5Z,8Z,11Z,14Z,17Z)) + Phosphatidylethanolamine(14:0/20:5(5Z,8Z,11Z,14Z,17Z)) <-> 1-Acyl-sn-glycero-3-phosphoethanolamine (n-C14:0) + Triacylglycerol (16:1(9Z)/20:5(5Z,8Z,11Z,14Z,17Z)/20:5(5Z,8Z,11Z,14Z,17Z))  (cytosol)

1003. Phospholipid: diacylglycerol acyltransferase (16:1(9Z)/20:5(5Z,8Z,11Z,14Z,17Z)/18:3(6Z,9Z,12Z))
   1,2-Diacyl-sn-glycerol(16:1(9Z)/20:5(5Z,8Z,11Z,14Z,17Z)) + Phosphatidylethanolamine(14:0/18:3(6Z,9Z,12Z)) <-> 1-Acyl-sn-glycero-3-phosphoethanolamine (n-C14:0) + Triacylglycerol (16:1(9Z)/20:5(5Z,8Z,11Z,14Z,17Z)/18:3(6Z,9Z,12Z))  (cytosol)

1004. Phospholipid: diacylglycerol acyltransferase (16:1(9Z)/20:5(5Z,8Z,11Z,14Z,17Z)/16:1(9Z))
   1,2-Diacyl-sn-glycerol(16:1(9Z)/20:5(5Z,8Z,11Z,14Z,17Z)) + Phosphatidylethanolamine(14:0/16:1(9Z)) <-> 1-Acyl-sn-glycero-3-phosphoethanolamine (n-C14:0) + Triacylglycerol (16:1(9Z)/20:5(5Z,8Z,11Z,14Z,17Z)/16:1(9Z))  (cytosol)

1005. Phospholipid: diacylglycerol acyltransferase (16:1(9Z)/20:5(5Z,8Z,11Z,14Z,17Z)/18:2(9Z,12Z))
   1,2-Diacyl-sn-glycerol(16:1(9Z)/20:5(5Z,8Z,11Z,14Z,17Z)) + Phosphatidylethanolamine(14:0/18:2(9Z,12Z)) <-> 1-Acyl-sn-glycero-3-phosphoethanolamine (n-C14:0) + Triacylglycerol (16:1(9Z)/20:5(5Z,8Z,11Z,14Z,17Z)/18:2(9Z,12Z))  (cytosol)

1006. Phospholipid: diacylglycerol acyltransferase (16:1(9Z)/20:5(5Z,8Z,11Z,14Z,17Z)/18:1(9Z))
   1,2-Diacyl-sn-glycerol(16:1(9Z)/20:5(5Z,8Z,11Z,14Z,17Z)) + Phosphatidylethanolamine(14:0/18:1(9Z)) <-> 1-Acyl-sn-glycero-3-phosphoethanolamine (n-C14:0) + Triacylglycerol (16:1(9Z)/20:5(5Z,8Z,11Z,14Z,17Z)/18:1(9Z))  (cytosol)

1007. Phospholipid: diacylglycerol acyltransferase (16:1(9Z)/20:5(5Z,8Z,11Z,14Z,17Z)/16:0)
   1,2-Diacyl-sn-glycerol(16:1(9Z)/20:5(5Z,8Z,11Z,14Z,17Z)) + Phosphatidylethanolamine(14:0/16:0) <-> 1-Acyl-sn-glycero-3-phosphoethanolamine (n-C14:0) + Triacylglycerol (16:1(9Z)/20:5(5Z,8Z,11Z,14Z,17Z)/16:0)  (cytosol)

1008. Phospholipid: diacylglycerol acyltransferase (16:1(9Z)/16:1(9Z)/18:3(6Z,9Z,12Z))
   1,2-Diacyl-sn-glycerol (dihexadec-9-enoyl, n-C16:1) + Phosphatidylethanolamine(14:0/18:3(6Z,9Z,12Z)) <-> 1-Acyl-sn-glycero-3-phosphoethanolamine (n-C14:0) + Triacylglycerol (16:1(9Z)/16:1(9Z)/18:3(6Z,9Z,12Z))  (cytosol)

1009. Phospholipid: diacylglycerol acyltransferase (16:1(9Z)/16:1(9Z)/16:1(9Z))
   1,2-Diacyl-sn-glycerol (dihexadec-9-enoyl, n-C16:1) + Phosphatidylethanolamine(14:0/16:1(9Z)) <-> 1-Acyl-sn-glycero-3-phosphoethanolamine (n-C14:0) + Triacylglycerol (16:1(9Z)/16:1(9Z)/16:1(9Z))  (cytosol)

1010. Phospholipid: diacylglycerol acyltransferase (16:1(9Z)/16:1(9Z)/18:2(9Z,12Z))
   1,2-Diacyl-sn-glycerol (dihexadec-9-enoyl, n-C16:1) + Phosphatidylethanolamine(14:0/18:2(9Z,12Z)) <-> 1-Acyl-sn-glycero-3-phosphoethanolamine (n-C14:0) + Triacylglycerol (16:1(9Z)/16:1(9Z)/18:2(9Z,12Z))  (cytosol)

1011. Phospholipid: diacylglycerol acyltransferase (16:1(9Z)/14:0/18:3(6Z,9Z,12Z))
   1,2-Diacyl-sn-glycerol(16:1(9Z)/14:0) + Phosphatidylethanolamine(14:0/18:3(6Z,9Z,12Z)) <-> 1-Acyl-sn-glycero-3-phosphoethanolamine (n-C14:0) + Triacylglycerol (16:1(9Z)/14:0/18:3(6Z,9Z,12Z))  (cytosol)

1012. Phospholipid: diacylglycerol acyltransferase (16:1(9Z)/14:0/16:1(9Z))
   1,2-Diacyl-sn-glycerol(16:1(9Z)/14:0) + Phosphatidylethanolamine(14:0/16:1(9Z)) <-> 1-Acyl-sn-glycero-3-phosphoethanolamine (n-C14:0) + Triacylglycerol (16:1(9Z)/14:0/16:1(9Z))  (cytosol)

1013. Phospholipid: diacylglycerol acyltransferase (16:1(9Z)/14:0/18:2(9Z,12Z))
   1,2-Diacyl-sn-glycerol(16:1(9Z)/14:0) + Phosphatidylethanolamine(14:0/18:2(9Z,12Z)) <-> 1-Acyl-sn-glycero-3-phosphoethanolamine (n-C14:0) + Triacylglycerol (16:1(9Z)/14:0/18:2(9Z,12Z))  (cytosol)

1014. Phospholipid: diacylglycerol acyltransferase (16:1(9Z)/14:0/16:0)
   1,2-Diacyl-sn-glycerol(16:1(9Z)/14:0) + Phosphatidylethanolamine(14:0/16:0) <-> 1-Acyl-sn-glycero-3-phosphoethanolamine (n-C14:0) + Triacylglycerol (16:1(9Z)/14:0/16:0)  (cytosol)

1015. Phospholipid: diacylglycerol acyltransferase (16:1(9Z)/16:0/20:5(5Z,8Z,11Z,14Z,17Z))
   1,2-Diacyl-sn-glycerol(16:1(9Z)/16:0) + Phosphatidylethanolamine(14:0/20:5(5Z,8Z,11Z,14Z,17Z)) <-> 1-Acyl-sn-glycero-3-phosphoethanolamine (n-C14:0) + Triacylglycerol (16:1(9Z)/16:0/20:5(5Z,8Z,11Z,14Z,17Z))  (cytosol)

1016. Phospholipid: diacylglycerol acyltransferase (16:1(9Z)/16:0/18:2(9Z,12Z))
   1,2-Diacyl-sn-glycerol(16:1(9Z)/16:0) + Phosphatidylethanolamine(14:0/18:2(9Z,12Z)) <-> 1-Acyl-sn-glycero-3-phosphoethanolamine (n-C14:0) + Triacylglycerol (16:1(9Z)/16:0/18:2(9Z,12Z))  (cytosol)

1017. Phospholipid: diacylglycerol acyltransferase (16:1(9Z)/16:0/16:0)
   1,2-Diacyl-sn-glycerol(16:1(9Z)/16:0) + Phosphatidylethanolamine(14:0/16:0) <-> 1-Acyl-sn-glycero-3-phosphoethanolamine (n-C14:0) + Triacylglycerol (16:1(9Z)/16:0/16:0)  (cytosol)

1018. Phospholipid: diacylglycerol acyltransferase (18:2(9Z,12Z)/20:5(5Z,8Z,11Z,14Z,17Z)/20:4(5Z,8Z,11Z,14Z))
   1,2-Diacyl-sn-glycerol(18:2(9Z,12Z)/20:5(5Z,8Z,11Z,14Z,17Z)) + Phosphatidylethanolamine(14:0/20:4(5Z,8Z,11Z,14Z)) <-> 1-Acyl-sn-glycero-3-phosphoethanolamine (n-C14:0) + Triacylglycerol (18:2(9Z,12Z)/20:5(5Z,8Z,11Z,14Z,17Z)/20:4(5Z,8Z,11Z,14Z))  (cytosol)

1019. Phospholipid: diacylglycerol acyltransferase (18:2(9Z,12Z)/20:5(5Z,8Z,11Z,14Z,17Z)/18:3(6Z,9Z,12Z))
   1,2-Diacyl-sn-glycerol(18:2(9Z,12Z)/20:5(5Z,8Z,11Z,14Z,17Z)) + Phosphatidylethanolamine(14:0/18:3(6Z,9Z,12Z)) <-> 1-Acyl-sn-glycero-3-phosphoethanolamine (n-C14:0) + Triacylglycerol (18:2(9Z,12Z)/20:5(5Z,8Z,11Z,14Z,17Z)/18:3(6Z,9Z,12Z))  (cytosol)

1020. Phospholipid: diacylglycerol acyltransferase (18:2(9Z,12Z)/20:5(5Z,8Z,11Z,14Z,17Z)/18:2(9Z,12Z))
   1,2-Diacyl-sn-glycerol(18:2(9Z,12Z)/20:5(5Z,8Z,11Z,14Z,17Z)) + Phosphatidylethanolamine(14:0/18:2(9Z,12Z)) <-> 1-Acyl-sn-glycero-3-phosphoethanolamine (n-C14:0) + Triacylglycerol (18:2(9Z,12Z)/20:5(5Z,8Z,11Z,14Z,17Z)/18:2(9Z,12Z))  (cytosol)

1021. Phospholipid: diacylglycerol acyltransferase (18:2(9Z,12Z)/16:0/16:1(9Z))
   1,2-Diacyl-sn-glycerol(18:2(9Z,12Z)/16:0) + Phosphatidylethanolamine(14:0/16:1(9Z)) <-> 1-Acyl-sn-glycero-3-phosphoethanolamine (n-C14:0) + Triacylglycerol (18:2(9Z,12Z)/16:0/16:1(9Z))  (cytosol)

1022. Phospholipid: diacylglycerol acyltransferase (14:0/20:4(5Z,8Z,11Z,14Z)/16:1(9Z))
   1,2-Diacyl-sn-glycerol(14:0/20:4(5Z,8Z,11Z,14Z)) + Phosphatidylethanolamine(14:0/16:1(9Z)) <-> 1-Acyl-sn-glycero-3-phosphoethanolamine (n-C14:0) + Triacylglycerol (14:0/20:4(5Z,8Z,11Z,14Z)/16:1(9Z))  (cytosol)

1023. Phospholipid: diacylglycerol acyltransferase (14:0/20:5(5Z,8Z,11Z,14Z,17Z)/20:4(5Z,8Z,11Z,14Z))
   1,2-Diacyl-sn-glycerol(14:0/20:5(5Z,8Z,11Z,14Z,17Z)) + Phosphatidylethanolamine(14:0/20:4(5Z,8Z,11Z,14Z)) <-> 1-Acyl-sn-glycero-3-phosphoethanolamine (n-C14:0) + Triacylglycerol (14:0/20:5(5Z,8Z,11Z,14Z,17Z)/20:4(5Z,8Z,11Z,14Z))  (cytosol)

1024. Phospholipid: diacylglycerol acyltransferase (14:0/20:5(5Z,8Z,11Z,14Z,17Z)/22:6(4Z,7Z,10Z,13Z,16Z,19Z))
   1,2-Diacyl-sn-glycerol(14:0/20:5(5Z,8Z,11Z,14Z,17Z)) + Phosphatidylethanolamine(14:0/22:6(4Z,7Z,10Z,13Z,16Z,19Z)) <-> 1-Acyl-sn-glycero-3-phosphoethanolamine (n-C14:0) + Triacylglycerol (14:0/20:5(5Z,8Z,11Z,14Z,17Z)/22:6(4Z,7Z,10Z,13Z,16Z,19Z))  (cytosol)

1025. Phospholipid: diacylglycerol acyltransferase (14:0/20:5(5Z,8Z,11Z,14Z,17Z)/20:5(5Z,8Z,11Z,14Z,17Z))
   1,2-Diacyl-sn-glycerol(14:0/20:5(5Z,8Z,11Z,14Z,17Z)) + Phosphatidylethanolamine(14:0/20:5(5Z,8Z,11Z,14Z,17Z)) <-> 1-Acyl-sn-glycero-3-phosphoethanolamine (n-C14:0) + Triacylglycerol (14:0/20:5(5Z,8Z,11Z,14Z,17Z)/20:5(5Z,8Z,11Z,14Z,17Z))  (cytosol)

1026. Phospholipid: diacylglycerol acyltransferase (14:0/20:5(5Z,8Z,11Z,14Z,17Z)/18:3(6Z,9Z,12Z))
   1,2-Diacyl-sn-glycerol(14:0/20:5(5Z,8Z,11Z,14Z,17Z)) + Phosphatidylethanolamine(14:0/18:3(6Z,9Z,12Z)) <-> 1-Acyl-sn-glycero-3-phosphoethanolamine (n-C14:0) + Triacylglycerol (14:0/20:5(5Z,8Z,11Z,14Z,17Z)/18:3(6Z,9Z,12Z))  (cytosol)

1027. Phospholipid: diacylglycerol acyltransferase (14:0/20:5(5Z,8Z,11Z,14Z,17Z)/16:1(9Z))
   1,2-Diacyl-sn-glycerol(14:0/20:5(5Z,8Z,11Z,14Z,17Z)) + Phosphatidylethanolamine(14:0/16:1(9Z)) <-> 1-Acyl-sn-glycero-3-phosphoethanolamine (n-C14:0) + Triacylglycerol (14:0/20:5(5Z,8Z,11Z,14Z,17Z)/16:1(9Z))  (cytosol)

1028. Phospholipid: diacylglycerol acyltransferase (14:0/20:5(5Z,8Z,11Z,14Z,17Z)/18:2(9Z,12Z))
   1,2-Diacyl-sn-glycerol(14:0/20:5(5Z,8Z,11Z,14Z,17Z)) + Phosphatidylethanolamine(14:0/18:2(9Z,12Z)) <-> 1-Acyl-sn-glycero-3-phosphoethanolamine (n-C14:0) + Triacylglycerol (14:0/20:5(5Z,8Z,11Z,14Z,17Z)/18:2(9Z,12Z))  (cytosol)

1029. Phospholipid: diacylglycerol acyltransferase (14:0/20:5(5Z,8Z,11Z,14Z,17Z)/14:0)
   1,2-Diacyl-sn-glycerol(14:0/20:5(5Z,8Z,11Z,14Z,17Z)) + Phosphatidylethanolamine (ditetradecanoyl, n-C14:0) <-> 1-Acyl-sn-glycero-3-phosphoethanolamine (n-C14:0) + Triacylglycerol (14:0/20:5(5Z,8Z,11Z,14Z,17Z)/14:0)  (cytosol)

1030. Phospholipid: diacylglycerol acyltransferase (14:0/20:5(5Z,8Z,11Z,14Z,17Z)/16:0)
   1,2-Diacyl-sn-glycerol(14:0/20:5(5Z,8Z,11Z,14Z,17Z)) + Phosphatidylethanolamine(14:0/16:0) <-> 1-Acyl-sn-glycero-3-phosphoethanolamine (n-C14:0) + Triacylglycerol (14:0/20:5(5Z,8Z,11Z,14Z,17Z)/16:0)  (cytosol)

1031. Phospholipid: diacylglycerol acyltransferase (14:0/16:1(9Z)/16:1(9Z))
   1,2-Diacyl-sn-glycerol(14:0/16:1(9Z)) + Phosphatidylethanolamine(14:0/16:1(9Z)) <-> 1-Acyl-sn-glycero-3-phosphoethanolamine (n-C14:0) + Triacylglycerol (14:0/16:1(9Z)/16:1(9Z))  (cytosol)

1032. Phospholipid: diacylglycerol acyltransferase (14:0/16:1(9Z)/16:0)
   1,2-Diacyl-sn-glycerol(14:0/16:1(9Z)) + Phosphatidylethanolamine(14:0/16:0) <-> 1-Acyl-sn-glycero-3-phosphoethanolamine (n-C14:0) + Triacylglycerol (14:0/16:1(9Z)/16:0)  (cytosol)

1033. Phospholipid: diacylglycerol acyltransferase (14:0/14:0/16:1(9Z))
   1,2-Diacyl-sn-glycerol (ditetradecanoyl, n-C14:0) + Phosphatidylethanolamine(14:0/16:1(9Z)) <-> 1-Acyl-sn-glycero-3-phosphoethanolamine (n-C14:0) + Triacylglycerol (14:0/14:0/16:1(9Z))  (cytosol)

1034. Phospholipid: diacylglycerol acyltransferase (18:1(9Z)/20:5(5Z,8Z,11Z,14Z,17Z)/22:6(4Z,7Z,10Z,13Z,16Z,19Z))
   1,2-Diacyl-sn-glycerol(18:1(9Z)/20:5(5Z,8Z,11Z,14Z,17Z)) + Phosphatidylethanolamine(14:0/22:6(4Z,7Z,10Z,13Z,16Z,19Z)) <-> 1-Acyl-sn-glycero-3-phosphoethanolamine (n-C14:0) + Triacylglycerol (18:1(9Z)/20:5(5Z,8Z,11Z,14Z,17Z)/22:6(4Z,7Z,10Z,13Z,16Z,19Z))  (cytosol)

1035. Phospholipid: diacylglycerol acyltransferase (18:1(9Z)/20:5(5Z,8Z,11Z,14Z,17Z)/20:5(5Z,8Z,11Z,14Z,17Z))
   1,2-Diacyl-sn-glycerol(18:1(9Z)/20:5(5Z,8Z,11Z,14Z,17Z)) + Phosphatidylethanolamine(14:0/20:5(5Z,8Z,11Z,14Z,17Z)) <-> 1-Acyl-sn-glycero-3-phosphoethanolamine (n-C14:0) + Triacylglycerol (18:1(9Z)/20:5(5Z,8Z,11Z,14Z,17Z)/20:5(5Z,8Z,11Z,14Z,17Z))  (cytosol)

1036. Phospholipid: diacylglycerol acyltransferase (18:1(9Z)/16:1(9Z)/16:1(9Z))
   1,2-Diacyl-sn-glycerol (1-(9Z)-octadecenoyl,2-(9Z)-hexadecenoyl, 18:1(9Z)/16:1(9Z)) + Phosphatidylethanolamine(14:0/16:1(9Z)) <-> 1-Acyl-sn-glycero-3-phosphoethanolamine (n-C14:0) + Triacylglycerol (18:1(9Z)/16:1(9Z)/16:1(9Z))  (cytosol)

1037. Phospholipid: diacylglycerol acyltransferase (18:1(9Z)/16:1(9Z)/18:1(9Z))
   1,2-Diacyl-sn-glycerol (1-(9Z)-octadecenoyl,2-(9Z)-hexadecenoyl, 18:1(9Z)/16:1(9Z)) + Phosphatidylethanolamine(14:0/18:1(9Z)) <-> 1-Acyl-sn-glycero-3-phosphoethanolamine (n-C14:0) + Triacylglycerol (18:1(9Z)/16:1(9Z)/18:1(9Z))  (cytosol)

1038. Phospholipid: diacylglycerol acyltransferase (18:1(9Z)/16:0/16:1(9Z))
   1,2-Diacyl-sn-glycerol (1-(9Z)-octadecenoyl,2-hexadecanoyl, 18:1(9Z)/16:0) + Phosphatidylethanolamine(14:0/16:1(9Z)) <-> 1-Acyl-sn-glycero-3-phosphoethanolamine (n-C14:0) + Triacylglycerol (18:1(9Z)/16:0/16:1(9Z))  (cytosol)

1039. Phospholipid: diacylglycerol acyltransferase (18:1(9Z)/16:0/16:0)
   1,2-Diacyl-sn-glycerol (1-(9Z)-octadecenoyl,2-hexadecanoyl, 18:1(9Z)/16:0) + Phosphatidylethanolamine(14:0/16:0) <-> 1-Acyl-sn-glycero-3-phosphoethanolamine (n-C14:0) + Triacylglycerol (18:1(9Z)/16:0/16:0)  (cytosol)

1040. Phospholipid: diacylglycerol acyltransferase (16:0/20:4(5Z,8Z,11Z,14Z)/16:0)
   1,2-Diacyl-sn-glycerol(16:0/20:4(5Z,8Z,11Z,14Z)) + Phosphatidylethanolamine(14:0/16:0) <-> 1-Acyl-sn-glycero-3-phosphoethanolamine (n-C14:0) + Triacylglycerol (16:0/20:4(5Z,8Z,11Z,14Z)/16:0)  (cytosol)

1041. Phospholipid: diacylglycerol acyltransferase (16:0/20:5(5Z,8Z,11Z,14Z,17Z)/20:4(5Z,8Z,11Z,14Z))
   1,2-Diacyl-sn-glycerol(16:0/20:5(5Z,8Z,11Z,14Z,17Z)) + Phosphatidylethanolamine(14:0/20:4(5Z,8Z,11Z,14Z)) <-> 1-Acyl-sn-glycero-3-phosphoethanolamine (n-C14:0) + Triacylglycerol (16:0/20:5(5Z,8Z,11Z,14Z,17Z)/20:4(5Z,8Z,11Z,14Z))  (cytosol)

1042. Phospholipid: diacylglycerol acyltransferase (16:0/20:5(5Z,8Z,11Z,14Z,17Z)/22:6(4Z,7Z,10Z,13Z,16Z,19Z))
   1,2-Diacyl-sn-glycerol(16:0/20:5(5Z,8Z,11Z,14Z,17Z)) + Phosphatidylethanolamine(14:0/22:6(4Z,7Z,10Z,13Z,16Z,19Z)) <-> 1-Acyl-sn-glycero-3-phosphoethanolamine (n-C14:0) + Triacylglycerol (16:0/20:5(5Z,8Z,11Z,14Z,17Z)/22:6(4Z,7Z,10Z,13Z,16Z,19Z))  (cytosol)

1043. Phospholipid: diacylglycerol acyltransferase (16:0/20:5(5Z,8Z,11Z,14Z,17Z)/20:5(5Z,8Z,11Z,14Z,17Z))
   1,2-Diacyl-sn-glycerol(16:0/20:5(5Z,8Z,11Z,14Z,17Z)) + Phosphatidylethanolamine(14:0/20:5(5Z,8Z,11Z,14Z,17Z)) <-> 1-Acyl-sn-glycero-3-phosphoethanolamine (n-C14:0) + Triacylglycerol (16:0/20:5(5Z,8Z,11Z,14Z,17Z)/20:5(5Z,8Z,11Z,14Z,17Z))  (cytosol)

1044. Phospholipid: diacylglycerol acyltransferase (16:0/20:5(5Z,8Z,11Z,14Z,17Z)/18:3(6Z,9Z,12Z))
   1,2-Diacyl-sn-glycerol(16:0/20:5(5Z,8Z,11Z,14Z,17Z)) + Phosphatidylethanolamine(14:0/18:3(6Z,9Z,12Z)) <-> 1-Acyl-sn-glycero-3-phosphoethanolamine (n-C14:0) + Triacylglycerol (16:0/20:5(5Z,8Z,11Z,14Z,17Z)/18:3(6Z,9Z,12Z))  (cytosol)

1045. Phospholipid: diacylglycerol acyltransferase (16:0/20:5(5Z,8Z,11Z,14Z,17Z)/18:2(9Z,12Z))
   1,2-Diacyl-sn-glycerol(16:0/20:5(5Z,8Z,11Z,14Z,17Z)) + Phosphatidylethanolamine(14:0/18:2(9Z,12Z)) <-> 1-Acyl-sn-glycero-3-phosphoethanolamine (n-C14:0) + Triacylglycerol (16:0/20:5(5Z,8Z,11Z,14Z,17Z)/18:2(9Z,12Z))  (cytosol)

1046. Phospholipid: diacylglycerol acyltransferase (16:0/20:5(5Z,8Z,11Z,14Z,17Z)/16:0)
   1,2-Diacyl-sn-glycerol(16:0/20:5(5Z,8Z,11Z,14Z,17Z)) + Phosphatidylethanolamine(14:0/16:0) <-> 1-Acyl-sn-glycero-3-phosphoethanolamine (n-C14:0) + Triacylglycerol (16:0/20:5(5Z,8Z,11Z,14Z,17Z)/16:0)  (cytosol)

1047. Phospholipid: diacylglycerol acyltransferase (16:0/16:1(9Z)/18:3(6Z,9Z,12Z))
   1,2-Diacyl-sn-glycerol(16:0/16:1(9Z)) + Phosphatidylethanolamine(14:0/18:3(6Z,9Z,12Z)) <-> 1-Acyl-sn-glycero-3-phosphoethanolamine (n-C14:0) + Triacylglycerol (16:0/16:1(9Z)/18:3(6Z,9Z,12Z))  (cytosol)

1048. Phospholipid: diacylglycerol acyltransferase (16:0/16:1(9Z)/16:1(9Z))
   1,2-Diacyl-sn-glycerol(16:0/16:1(9Z)) + Phosphatidylethanolamine(14:0/16:1(9Z)) <-> 1-Acyl-sn-glycero-3-phosphoethanolamine (n-C14:0) + Triacylglycerol (16:0/16:1(9Z)/16:1(9Z))  (cytosol)

1049. Phospholipid: diacylglycerol acyltransferase (16:0/16:1(9Z)/16:0)
   1,2-Diacyl-sn-glycerol(16:0/16:1(9Z)) + Phosphatidylethanolamine(14:0/16:0) <-> 1-Acyl-sn-glycero-3-phosphoethanolamine (n-C14:0) + Triacylglycerol (16:0/16:1(9Z)/16:0)  (cytosol)

1050. Phospholipid: diacylglycerol acyltransferase (16:0/14:0/16:0)
   1,2-Diacyl-sn-glycerol(16:0/14:0) + Phosphatidylethanolamine(14:0/16:0) <-> 1-Acyl-sn-glycero-3-phosphoethanolamine (n-C14:0) + Triacylglycerol (16:0/14:0/16:0)  (cytosol)

1051. Phospholipid: diacylglycerol acyltransferase (16:0/16:0/18:3(6Z,9Z,12Z))
   1,2-Diacyl-sn-glycerol (dihexadecanoyl, n-C16:0) + Phosphatidylethanolamine(14:0/18:3(6Z,9Z,12Z)) <-> 1-Acyl-sn-glycero-3-phosphoethanolamine (n-C14:0) + Triacylglycerol (16:0/16:0/18:3(6Z,9Z,12Z))  (cytosol)

1052. Phospholipid: diacylglycerol acyltransferase (16:0/16:0/18:2(9Z,12Z))
   1,2-Diacyl-sn-glycerol (dihexadecanoyl, n-C16:0) + Phosphatidylethanolamine(14:0/18:2(9Z,12Z)) <-> 1-Acyl-sn-glycero-3-phosphoethanolamine (n-C14:0) + Triacylglycerol (16:0/16:0/18:2(9Z,12Z))  (cytosol)

1053. Acyl-CoA: diacylglycerol acyltransferase (16:0/16:0/18:3(6Z,9Z,12Z))
   1,2-Diacyl-sn-glycerol (dihexadecanoyl, n-C16:0) + Gamma-linolenoyl-CoA <-> Coenzyme A + Triacylglycerol (16:0/16:0/18:3(6Z,9Z,12Z))  (cytosol)

1054. Acyl-CoA: diacylglycerol acyltransferase (16:0/14:0/16:0)
   1,2-Diacyl-sn-glycerol(16:0/14:0) + Palmitoyl-CoA (n-C16:0CoA) <-> Coenzyme A + Triacylglycerol (16:0/14:0/16:0)  (cytosol)

1055. Acyl-CoA: diacylglycerol acyltransferase (16:0/16:1(9Z)/16:0)
   1,2-Diacyl-sn-glycerol(16:0/16:1(9Z)) + Palmitoyl-CoA (n-C16:0CoA) <-> Coenzyme A + Triacylglycerol (16:0/16:1(9Z)/16:0)  (cytosol)

1056. Acyl-CoA: diacylglycerol acyltransferase (16:0/16:1(9Z)/16:1(9Z))
   1,2-Diacyl-sn-glycerol(16:0/16:1(9Z)) + Hexadecenoyl-CoA (n-C16:1CoA) <-> Coenzyme A + Triacylglycerol (16:0/16:1(9Z)/16:1(9Z))  (cytosol)

1057. Acyl-CoA: diacylglycerol acyltransferase (16:0/16:1(9Z)/18:3(6Z,9Z,12Z))
   1,2-Diacyl-sn-glycerol(16:0/16:1(9Z)) + Gamma-linolenoyl-CoA <-> Coenzyme A + Triacylglycerol (16:0/16:1(9Z)/18:3(6Z,9Z,12Z))  (cytosol)

1058. Acyl-CoA: diacylglycerol acyltransferase (16:0/20:5(5Z,8Z,11Z,14Z,17Z)/16:0)
   1,2-Diacyl-sn-glycerol(16:0/20:5(5Z,8Z,11Z,14Z,17Z)) + Palmitoyl-CoA (n-C16:0CoA) <-> Coenzyme A + Triacylglycerol (16:0/20:5(5Z,8Z,11Z,14Z,17Z)/16:0)  (cytosol)

1059. Acyl-CoA: diacylglycerol acyltransferase (16:0/20:5(5Z,8Z,11Z,14Z,17Z)/18:2(9Z,12Z))
   1,2-Diacyl-sn-glycerol(16:0/20:5(5Z,8Z,11Z,14Z,17Z)) + Linoleic coenzyme A <-> Coenzyme A + Triacylglycerol (16:0/20:5(5Z,8Z,11Z,14Z,17Z)/18:2(9Z,12Z))  (cytosol)

1060. Acyl-CoA: diacylglycerol acyltransferase (16:0/20:5(5Z,8Z,11Z,14Z,17Z)/18:3(6Z,9Z,12Z))
   1,2-Diacyl-sn-glycerol(16:0/20:5(5Z,8Z,11Z,14Z,17Z)) + Gamma-linolenoyl-CoA <-> Coenzyme A + Triacylglycerol (16:0/20:5(5Z,8Z,11Z,14Z,17Z)/18:3(6Z,9Z,12Z))  (cytosol)

1061. Acyl-CoA: diacylglycerol acyltransferase (16:0/20:5(5Z,8Z,11Z,14Z,17Z)/20:5(5Z,8Z,11Z,14Z,17Z))
   1,2-Diacyl-sn-glycerol(16:0/20:5(5Z,8Z,11Z,14Z,17Z)) + Timnodonyl coenzyme A <-> Coenzyme A + Triacylglycerol (16:0/20:5(5Z,8Z,11Z,14Z,17Z)/20:5(5Z,8Z,11Z,14Z,17Z))  (cytosol)

1062. Acyl-CoA: diacylglycerol acyltransferase (16:0/20:5(5Z,8Z,11Z,14Z,17Z)/22:6(4Z,7Z,10Z,13Z,16Z,19Z))
   1,2-Diacyl-sn-glycerol(16:0/20:5(5Z,8Z,11Z,14Z,17Z)) + Cervonyl coenzyme A <-> Coenzyme A + Triacylglycerol (16:0/20:5(5Z,8Z,11Z,14Z,17Z)/22:6(4Z,7Z,10Z,13Z,16Z,19Z))  (cytosol)

1063. Acyl-CoA: diacylglycerol acyltransferase (16:0/20:5(5Z,8Z,11Z,14Z,17Z)/20:4(5Z,8Z,11Z,14Z))
   1,2-Diacyl-sn-glycerol(16:0/20:5(5Z,8Z,11Z,14Z,17Z)) + C20:4-CoA <-> Coenzyme A + Triacylglycerol (16:0/20:5(5Z,8Z,11Z,14Z,17Z)/20:4(5Z,8Z,11Z,14Z))  (cytosol)

1064. Acyl-CoA: diacylglycerol acyltransferase (16:0/20:4(5Z,8Z,11Z,14Z)/16:0)
   1,2-Diacyl-sn-glycerol(16:0/20:4(5Z,8Z,11Z,14Z)) + Palmitoyl-CoA (n-C16:0CoA) <-> Coenzyme A + Triacylglycerol (16:0/20:4(5Z,8Z,11Z,14Z)/16:0)  (cytosol)

1065. Acyl-CoA: diacylglycerol acyltransferase (18:1(9Z)/16:0/16:0)
   1,2-Diacyl-sn-glycerol (1-(9Z)-octadecenoyl,2-hexadecanoyl, 18:1(9Z)/16:0) + Palmitoyl-CoA (n-C16:0CoA) <-> Coenzyme A + Triacylglycerol (18:1(9Z)/16:0/16:0)  (cytosol)

1066. Acyl-CoA: diacylglycerol acyltransferase (18:1(9Z)/16:0/16:1(9Z))
   1,2-Diacyl-sn-glycerol (1-(9Z)-octadecenoyl,2-hexadecanoyl, 18:1(9Z)/16:0) + Hexadecenoyl-CoA (n-C16:1CoA) <-> Coenzyme A + Triacylglycerol (18:1(9Z)/16:0/16:1(9Z))  (cytosol)

1067. Acyl-CoA: diacylglycerol acyltransferase (18:1(9Z)/16:1(9Z)/18:1(9Z))
   1,2-Diacyl-sn-glycerol (1-(9Z)-octadecenoyl,2-(9Z)-hexadecenoyl, 18:1(9Z)/16:1(9Z)) + Octadecenoyl-CoA (n-C18:1CoA) <-> Coenzyme A + Triacylglycerol (18:1(9Z)/16:1(9Z)/18:1(9Z))  (cytosol)

1068. Acyl-CoA: diacylglycerol acyltransferase (18:1(9Z)/16:1(9Z)/16:1(9Z))
   1,2-Diacyl-sn-glycerol (1-(9Z)-octadecenoyl,2-(9Z)-hexadecenoyl, 18:1(9Z)/16:1(9Z)) + Hexadecenoyl-CoA (n-C16:1CoA) <-> Coenzyme A + Triacylglycerol (18:1(9Z)/16:1(9Z)/16:1(9Z))  (cytosol)

1069. Acyl-CoA: diacylglycerol acyltransferase (18:1(9Z)/20:5(5Z,8Z,11Z,14Z,17Z)/20:5(5Z,8Z,11Z,14Z,17Z))
   1,2-Diacyl-sn-glycerol(18:1(9Z)/20:5(5Z,8Z,11Z,14Z,17Z)) + Timnodonyl coenzyme A <-> Coenzyme A + Triacylglycerol (18:1(9Z)/20:5(5Z,8Z,11Z,14Z,17Z)/20:5(5Z,8Z,11Z,14Z,17Z))  (cytosol)

1070. Acyl-CoA: diacylglycerol acyltransferase (18:1(9Z)/20:5(5Z,8Z,11Z,14Z,17Z)/22:6(4Z,7Z,10Z,13Z,16Z,19Z))
   1,2-Diacyl-sn-glycerol(18:1(9Z)/20:5(5Z,8Z,11Z,14Z,17Z)) + Cervonyl coenzyme A <-> Coenzyme A + Triacylglycerol (18:1(9Z)/20:5(5Z,8Z,11Z,14Z,17Z)/22:6(4Z,7Z,10Z,13Z,16Z,19Z))  (cytosol)

1071. Acyl-CoA: diacylglycerol acyltransferase (14:0/14:0/16:1(9Z))
   1,2-Diacyl-sn-glycerol (ditetradecanoyl, n-C14:0) + Hexadecenoyl-CoA (n-C16:1CoA) <-> Coenzyme A + Triacylglycerol (14:0/14:0/16:1(9Z))  (cytosol)

1072. Acyl-CoA: diacylglycerol acyltransferase (14:0/16:1(9Z)/16:0)
   1,2-Diacyl-sn-glycerol(14:0/16:1(9Z)) + Palmitoyl-CoA (n-C16:0CoA) <-> Coenzyme A + Triacylglycerol (14:0/16:1(9Z)/16:0)  (cytosol)

1073. Acyl-CoA: diacylglycerol acyltransferase (14:0/16:1(9Z)/16:1(9Z))
   1,2-Diacyl-sn-glycerol(14:0/16:1(9Z)) + Hexadecenoyl-CoA (n-C16:1CoA) <-> Coenzyme A + Triacylglycerol (14:0/16:1(9Z)/16:1(9Z))  (cytosol)

1074. Acyl-CoA: diacylglycerol acyltransferase (14:0/20:5(5Z,8Z,11Z,14Z,17Z)/16:0)
   1,2-Diacyl-sn-glycerol(14:0/20:5(5Z,8Z,11Z,14Z,17Z)) + Palmitoyl-CoA (n-C16:0CoA) <-> Coenzyme A + Triacylglycerol (14:0/20:5(5Z,8Z,11Z,14Z,17Z)/16:0)  (cytosol)

1075. Acyl-CoA: diacylglycerol acyltransferase (14:0/20:5(5Z,8Z,11Z,14Z,17Z)/14:0)
   1,2-Diacyl-sn-glycerol(14:0/20:5(5Z,8Z,11Z,14Z,17Z)) + Tetradecanoyl-CoA (n-C14:0CoA) <-> Coenzyme A + Triacylglycerol (14:0/20:5(5Z,8Z,11Z,14Z,17Z)/14:0)  (cytosol)

1076. Acyl-CoA: diacylglycerol acyltransferase (14:0/20:5(5Z,8Z,11Z,14Z,17Z)/18:2(9Z,12Z))
   1,2-Diacyl-sn-glycerol(14:0/20:5(5Z,8Z,11Z,14Z,17Z)) + Linoleic coenzyme A <-> Coenzyme A + Triacylglycerol (14:0/20:5(5Z,8Z,11Z,14Z,17Z)/18:2(9Z,12Z))  (cytosol)

1077. Acyl-CoA: diacylglycerol acyltransferase (14:0/20:5(5Z,8Z,11Z,14Z,17Z)/16:1(9Z))
   1,2-Diacyl-sn-glycerol(14:0/20:5(5Z,8Z,11Z,14Z,17Z)) + Hexadecenoyl-CoA (n-C16:1CoA) <-> Coenzyme A + Triacylglycerol (14:0/20:5(5Z,8Z,11Z,14Z,17Z)/16:1(9Z))  (cytosol)

1078. Acyl-CoA: diacylglycerol acyltransferase (14:0/20:5(5Z,8Z,11Z,14Z,17Z)/18:3(6Z,9Z,12Z))
   1,2-Diacyl-sn-glycerol(14:0/20:5(5Z,8Z,11Z,14Z,17Z)) + Gamma-linolenoyl-CoA <-> Coenzyme A + Triacylglycerol (14:0/20:5(5Z,8Z,11Z,14Z,17Z)/18:3(6Z,9Z,12Z))  (cytosol)

1079. Acyl-CoA: diacylglycerol acyltransferase (14:0/20:5(5Z,8Z,11Z,14Z,17Z)/20:5(5Z,8Z,11Z,14Z,17Z))
   1,2-Diacyl-sn-glycerol(14:0/20:5(5Z,8Z,11Z,14Z,17Z)) + Timnodonyl coenzyme A <-> Coenzyme A + Triacylglycerol (14:0/20:5(5Z,8Z,11Z,14Z,17Z)/20:5(5Z,8Z,11Z,14Z,17Z))  (cytosol)

1080. Acyl-CoA: diacylglycerol acyltransferase (14:0/20:5(5Z,8Z,11Z,14Z,17Z)/22:6(4Z,7Z,10Z,13Z,16Z,19Z))
   1,2-Diacyl-sn-glycerol(14:0/20:5(5Z,8Z,11Z,14Z,17Z)) + Cervonyl coenzyme A <-> Coenzyme A + Triacylglycerol (14:0/20:5(5Z,8Z,11Z,14Z,17Z)/22:6(4Z,7Z,10Z,13Z,16Z,19Z))  (cytosol)

1081. Acyl-CoA: diacylglycerol acyltransferase (14:0/20:5(5Z,8Z,11Z,14Z,17Z)/20:4(5Z,8Z,11Z,14Z))
   1,2-Diacyl-sn-glycerol(14:0/20:5(5Z,8Z,11Z,14Z,17Z)) + C20:4-CoA <-> Coenzyme A + Triacylglycerol (14:0/20:5(5Z,8Z,11Z,14Z,17Z)/20:4(5Z,8Z,11Z,14Z))  (cytosol)

1082. Acyl-CoA: diacylglycerol acyltransferase (14:0/20:4(5Z,8Z,11Z,14Z)/16:1(9Z))
   1,2-Diacyl-sn-glycerol(14:0/20:4(5Z,8Z,11Z,14Z)) + Hexadecenoyl-CoA (n-C16:1CoA) <-> Coenzyme A + Triacylglycerol (14:0/20:4(5Z,8Z,11Z,14Z)/16:1(9Z))  (cytosol)

1083. Acyl-CoA: diacylglycerol acyltransferase (18:2(9Z,12Z)/16:0/16:1(9Z))
   1,2-Diacyl-sn-glycerol(18:2(9Z,12Z)/16:0) + Hexadecenoyl-CoA (n-C16:1CoA) <-> Coenzyme A + Triacylglycerol (18:2(9Z,12Z)/16:0/16:1(9Z))  (cytosol)

1084. Acyl-CoA: diacylglycerol acyltransferase (18:2(9Z,12Z)/20:5(5Z,8Z,11Z,14Z,17Z)/18:2(9Z,12Z))
   1,2-Diacyl-sn-glycerol(18:2(9Z,12Z)/20:5(5Z,8Z,11Z,14Z,17Z)) + Linoleic coenzyme A <-> Coenzyme A + Triacylglycerol (18:2(9Z,12Z)/20:5(5Z,8Z,11Z,14Z,17Z)/18:2(9Z,12Z))  (cytosol)

1085. Acyl-CoA: diacylglycerol acyltransferase (18:2(9Z,12Z)/20:5(5Z,8Z,11Z,14Z,17Z)/18:3(6Z,9Z,12Z))
   1,2-Diacyl-sn-glycerol(18:2(9Z,12Z)/20:5(5Z,8Z,11Z,14Z,17Z)) + Gamma-linolenoyl-CoA <-> Coenzyme A + Triacylglycerol (18:2(9Z,12Z)/20:5(5Z,8Z,11Z,14Z,17Z)/18:3(6Z,9Z,12Z))  (cytosol)

1086. Acyl-CoA: diacylglycerol acyltransferase (18:2(9Z,12Z)/20:5(5Z,8Z,11Z,14Z,17Z)/20:4(5Z,8Z,11Z,14Z))
   1,2-Diacyl-sn-glycerol(18:2(9Z,12Z)/20:5(5Z,8Z,11Z,14Z,17Z)) + C20:4-CoA <-> Coenzyme A + Triacylglycerol (18:2(9Z,12Z)/20:5(5Z,8Z,11Z,14Z,17Z)/20:4(5Z,8Z,11Z,14Z))  (cytosol)

1087. Acyl-CoA: diacylglycerol acyltransferase (16:1(9Z)/16:0/16:0)
   1,2-Diacyl-sn-glycerol(16:1(9Z)/16:0) + Palmitoyl-CoA (n-C16:0CoA) <-> Coenzyme A + Triacylglycerol (16:1(9Z)/16:0/16:0)  (cytosol)

1088. Acyl-CoA: diacylglycerol acyltransferase (16:1(9Z)/16:0/18:2(9Z,12Z))
   1,2-Diacyl-sn-glycerol(16:1(9Z)/16:0) + Linoleic coenzyme A <-> Coenzyme A + Triacylglycerol (16:1(9Z)/16:0/18:2(9Z,12Z))  (cytosol)

1089. Acyl-CoA: diacylglycerol acyltransferase (16:1(9Z)/16:0/20:5(5Z,8Z,11Z,14Z,17Z))
   1,2-Diacyl-sn-glycerol(16:1(9Z)/16:0) + Timnodonyl coenzyme A <-> Coenzyme A + Triacylglycerol (16:1(9Z)/16:0/20:5(5Z,8Z,11Z,14Z,17Z))  (cytosol)

1090. Acyl-CoA: diacylglycerol acyltransferase (16:1(9Z)/14:0/16:0)
   1,2-Diacyl-sn-glycerol(16:1(9Z)/14:0) + Palmitoyl-CoA (n-C16:0CoA) <-> Coenzyme A + Triacylglycerol (16:1(9Z)/14:0/16:0)  (cytosol)

1091. Acyl-CoA: diacylglycerol acyltransferase (16:1(9Z)/14:0/18:2(9Z,12Z))
   1,2-Diacyl-sn-glycerol(16:1(9Z)/14:0) + Linoleic coenzyme A <-> Coenzyme A + Triacylglycerol (16:1(9Z)/14:0/18:2(9Z,12Z))  (cytosol)

1092. Acyl-CoA: diacylglycerol acyltransferase (16:1(9Z)/14:0/16:1(9Z))
   1,2-Diacyl-sn-glycerol(16:1(9Z)/14:0) + Hexadecenoyl-CoA (n-C16:1CoA) <-> Coenzyme A + Triacylglycerol (16:1(9Z)/14:0/16:1(9Z))  (cytosol)

1093. Acyl-CoA: diacylglycerol acyltransferase (16:1(9Z)/14:0/18:3(6Z,9Z,12Z))
   1,2-Diacyl-sn-glycerol(16:1(9Z)/14:0) + Gamma-linolenoyl-CoA <-> Coenzyme A + Triacylglycerol (16:1(9Z)/14:0/18:3(6Z,9Z,12Z))  (cytosol)

1094. Acyl-CoA: diacylglycerol acyltransferase (16:1(9Z)/16:1(9Z)/18:2(9Z,12Z))
   1,2-Diacyl-sn-glycerol (dihexadec-9-enoyl, n-C16:1) + Linoleic coenzyme A <-> Coenzyme A + Triacylglycerol (16:1(9Z)/16:1(9Z)/18:2(9Z,12Z))  (cytosol)

1095. Acyl-CoA: diacylglycerol acyltransferase (16:1(9Z)/16:1(9Z)/16:1(9Z))
   1,2-Diacyl-sn-glycerol (dihexadec-9-enoyl, n-C16:1) + Hexadecenoyl-CoA (n-C16:1CoA) <-> Coenzyme A + Triacylglycerol (16:1(9Z)/16:1(9Z)/16:1(9Z))  (cytosol)

1096. Acyl-CoA: diacylglycerol acyltransferase (16:1(9Z)/16:1(9Z)/18:3(6Z,9Z,12Z))
   1,2-Diacyl-sn-glycerol (dihexadec-9-enoyl, n-C16:1) + Gamma-linolenoyl-CoA <-> Coenzyme A + Triacylglycerol (16:1(9Z)/16:1(9Z)/18:3(6Z,9Z,12Z))  (cytosol)

1097. Acyl-CoA: diacylglycerol acyltransferase (16:1(9Z)/20:5(5Z,8Z,11Z,14Z,17Z)/16:0)
   1,2-Diacyl-sn-glycerol(16:1(9Z)/20:5(5Z,8Z,11Z,14Z,17Z)) + Palmitoyl-CoA (n-C16:0CoA) <-> Coenzyme A + Triacylglycerol (16:1(9Z)/20:5(5Z,8Z,11Z,14Z,17Z)/16:0)  (cytosol)

1098. Acyl-CoA: diacylglycerol acyltransferase (16:1(9Z)/20:5(5Z,8Z,11Z,14Z,17Z)/18:1(9Z))
   1,2-Diacyl-sn-glycerol(16:1(9Z)/20:5(5Z,8Z,11Z,14Z,17Z)) + Octadecenoyl-CoA (n-C18:1CoA) <-> Coenzyme A + Triacylglycerol (16:1(9Z)/20:5(5Z,8Z,11Z,14Z,17Z)/18:1(9Z))  (cytosol)

1099. Acyl-CoA: diacylglycerol acyltransferase (16:1(9Z)/20:5(5Z,8Z,11Z,14Z,17Z)/18:2(9Z,12Z))
   1,2-Diacyl-sn-glycerol(16:1(9Z)/20:5(5Z,8Z,11Z,14Z,17Z)) + Linoleic coenzyme A <-> Coenzyme A + Triacylglycerol (16:1(9Z)/20:5(5Z,8Z,11Z,14Z,17Z)/18:2(9Z,12Z))  (cytosol)

1100. Acyl-CoA: diacylglycerol acyltransferase (16:1(9Z)/20:5(5Z,8Z,11Z,14Z,17Z)/16:1(9Z))
   1,2-Diacyl-sn-glycerol(16:1(9Z)/20:5(5Z,8Z,11Z,14Z,17Z)) + Hexadecenoyl-CoA (n-C16:1CoA) <-> Coenzyme A + Triacylglycerol (16:1(9Z)/20:5(5Z,8Z,11Z,14Z,17Z)/16:1(9Z))  (cytosol)

1101. Acyl-CoA: diacylglycerol acyltransferase (16:1(9Z)/20:5(5Z,8Z,11Z,14Z,17Z)/18:3(6Z,9Z,12Z))
   1,2-Diacyl-sn-glycerol(16:1(9Z)/20:5(5Z,8Z,11Z,14Z,17Z)) + Gamma-linolenoyl-CoA <-> Coenzyme A + Triacylglycerol (16:1(9Z)/20:5(5Z,8Z,11Z,14Z,17Z)/18:3(6Z,9Z,12Z))  (cytosol)

1102. Acyl-CoA: diacylglycerol acyltransferase (22:6(4Z,7Z,10Z,13Z,16Z,19Z)/20:5(5Z,8Z,11Z,14Z,17Z)/22:6(4Z,7Z,10Z,13Z,16Z,19Z))
   1,2-Diacyl-sn-glycerol(22:6(4Z,7Z,10Z,13Z,16Z,19Z)/20:5(5Z,8Z,11Z,14Z,17Z)) + Cervonyl coenzyme A <-> Coenzyme A + Triacylglycerol (22:6(4Z,7Z,10Z,13Z,16Z,19Z)/20:5(5Z,8Z,11Z,14Z,17Z)/22:6(4Z,7Z,10Z,13Z,16Z,19Z))  (cytosol)

1103. Acyl-COA: diacylglycerol acyltransferase (22:6(4Z,7Z,10Z,13Z,16Z,19Z)/20:5(5Z,8Z,11Z,14Z,17Z)/16:4(6Z,9Z,12Z,15Z))
   1,2-Diacyl-sn-glycerol(22:6(4Z,7Z,10Z,13Z,16Z,19Z)/20:5(5Z,8Z,11Z,14Z,17Z)) + (6Z,9Z,12Z,15Z)-hexadecatetraenoyl-CoA (C16:4) <-> Coenzyme A + Triacylglycerol (22:6(4Z,7Z,10Z,13Z,16Z,19Z)/20:5(5Z,8Z,11Z,14Z,17Z)/16:4(6Z,9Z,12Z,15Z))  (cytosol)

1104. Acyl-CoA: diacylglycerol acyltransferase (20:5(5Z,8Z,11Z,14Z,17Z)/20:5(5Z,8Z,11Z,14Z,17Z)/20:4(5Z,8Z,11Z,14Z))
   1,2-Diacyl-sn-glycerol(20:5(5Z,8Z,11Z,14Z,17Z)/20:5(5Z,8Z,11Z,14Z,17Z)) + C20:4-CoA <-> Coenzyme A + Triacylglycerol (20:5(5Z,8Z,11Z,14Z,17Z)/20:5(5Z,8Z,11Z,14Z,17Z)/20:4(5Z,8Z,11Z,14Z))  (cytosol)

1105. Acyl-CoA: diacylglycerol acyltransferase (20:5(5Z,8Z,11Z,14Z,17Z)/20:5(5Z,8Z,11Z,14Z,17Z)/22:6(4Z,7Z,10Z,13Z,16Z,19Z))
   1,2-Diacyl-sn-glycerol(20:5(5Z,8Z,11Z,14Z,17Z)/20:5(5Z,8Z,11Z,14Z,17Z)) + Cervonyl coenzyme A <-> Coenzyme A + Triacylglycerol (20:5(5Z,8Z,11Z,14Z,17Z)/20:5(5Z,8Z,11Z,14Z,17Z)/22:6(4Z,7Z,10Z,13Z,16Z,19Z))  (cytosol)

1106. Acyl-CoA: diacylglycerol acyltransferase (20:5(5Z,8Z,11Z,14Z,17Z)/20:5(5Z,8Z,11Z,14Z,17Z)/20:5(5Z,8Z,11Z,14Z,17Z))
   1,2-Diacyl-sn-glycerol(20:5(5Z,8Z,11Z,14Z,17Z)/20:5(5Z,8Z,11Z,14Z,17Z)) + Timnodonyl coenzyme A <-> Coenzyme A + Triacylglycerol (20:5(5Z,8Z,11Z,14Z,17Z)/20:5(5Z,8Z,11Z,14Z,17Z)/20:5(5Z,8Z,11Z,14Z,17Z))  (cytosol)

1107. Acyl-CoA: diacylglycerol acyltransferase (20:5(5Z,8Z,11Z,14Z,17Z)/20:5(5Z,8Z,11Z,14Z,17Z)/18:3(6Z,9Z,12Z))
   1,2-Diacyl-sn-glycerol(20:5(5Z,8Z,11Z,14Z,17Z)/20:5(5Z,8Z,11Z,14Z,17Z)) + Gamma-linolenoyl-CoA <-> Coenzyme A + Triacylglycerol (20:5(5Z,8Z,11Z,14Z,17Z)/20:5(5Z,8Z,11Z,14Z,17Z)/18:3(6Z,9Z,12Z))  (cytosol)

1108. Acyl-COA: diacylglycerol acyltransferase (20:5(5Z,8Z,11Z,14Z,17Z)/20:5(5Z,8Z,11Z,14Z,17Z)/16:3(6Z,9Z,12Z))
   1,2-Diacyl-sn-glycerol(20:5(5Z,8Z,11Z,14Z,17Z)/20:5(5Z,8Z,11Z,14Z,17Z)) + (6Z,9Z,12Z)-hexadecatrienoyl-CoA (C16:3) <-> Coenzyme A + Triacylglycerol (20:5(5Z,8Z,11Z,14Z,17Z)/20:5(5Z,8Z,11Z,14Z,17Z)/16:3(6Z,9Z,12Z))  (cytosol)

1109. Acyl-COA: diacylglycerol acyltransferase (20:5(5Z,8Z,11Z,14Z,17Z)/20:5(5Z,8Z,11Z,14Z,17Z)/16:4(6Z,9Z,12Z,15Z))
   1,2-Diacyl-sn-glycerol(20:5(5Z,8Z,11Z,14Z,17Z)/20:5(5Z,8Z,11Z,14Z,17Z)) + (6Z,9Z,12Z,15Z)-hexadecatetraenoyl-CoA (C16:4) <-> Coenzyme A + Triacylglycerol (20:5(5Z,8Z,11Z,14Z,17Z)/20:5(5Z,8Z,11Z,14Z,17Z)/16:4(6Z,9Z,12Z,15Z))  (cytosol)

1110. Acyl-CoA: diacylglycerol acyltransferase (20:5(5Z,8Z,11Z,14Z,17Z)/20:5(5Z,8Z,11Z,14Z,17Z)/18:2(9Z,12Z))
   1,2-Diacyl-sn-glycerol(20:5(5Z,8Z,11Z,14Z,17Z)/20:5(5Z,8Z,11Z,14Z,17Z)) + Linoleic coenzyme A <-> Coenzyme A + Triacylglycerol (20:5(5Z,8Z,11Z,14Z,17Z)/20:5(5Z,8Z,11Z,14Z,17Z)/18:2(9Z,12Z))  (cytosol)

1111. Acyl-CoA: diacylglycerol acyltransferase (20:5(5Z,8Z,11Z,14Z,17Z)/20:5(5Z,8Z,11Z,14Z,17Z)/16:0)
   1,2-Diacyl-sn-glycerol(20:5(5Z,8Z,11Z,14Z,17Z)/20:5(5Z,8Z,11Z,14Z,17Z)) + Palmitoyl-CoA (n-C16:0CoA) <-> Coenzyme A + Triacylglycerol (20:5(5Z,8Z,11Z,14Z,17Z)/20:5(5Z,8Z,11Z,14Z,17Z)/16:0)  (cytosol)

1112. Acyl-CoA: diacylglycerol acyltransferase (16:1(9Z)/20:4(5Z,8Z,11Z,14Z)/20:4(5Z,8Z,11Z,14Z))
   1,2-Diacyl-sn-glycerol(16:1(9Z)/20:4(5Z,8Z,11Z,14Z)) + C20:4-CoA <-> Coenzyme A + Triacylglycerol (16:1(9Z)/20:4(5Z,8Z,11Z,14Z)/20:4(5Z,8Z,11Z,14Z))  (cytosol)

1113. Acyl-CoA: diacylglycerol acyltransferase (16:1(9Z)/20:4(5Z,8Z,11Z,14Z)/16:1(9Z))
   1,2-Diacyl-sn-glycerol(16:1(9Z)/20:4(5Z,8Z,11Z,14Z)) + Hexadecenoyl-CoA (n-C16:1CoA) <-> Coenzyme A + Triacylglycerol (16:1(9Z)/20:4(5Z,8Z,11Z,14Z)/16:1(9Z))  (cytosol)

1114. Acyl-CoA: diacylglycerol acyltransferase (16:1(9Z)/20:4(5Z,8Z,11Z,14Z)/16:0)
   1,2-Diacyl-sn-glycerol(16:1(9Z)/20:4(5Z,8Z,11Z,14Z)) + Palmitoyl-CoA (n-C16:0CoA) <-> Coenzyme A + Triacylglycerol (16:1(9Z)/20:4(5Z,8Z,11Z,14Z)/16:0)  (cytosol)

1115. Acyl-COA: diacylglycerol acyltransferase (16:1(9Z)/22:6(4Z,7Z,10Z,13Z,16Z,19Z)/16:4(6Z,9Z,12Z,15Z))
   1,2-Diacyl-sn-glycerol(16:1(9Z)/22:6(4Z,7Z,10Z,13Z,16Z,19Z)) + (6Z,9Z,12Z,15Z)-hexadecatetraenoyl-CoA (C16:4) <-> Coenzyme A + Triacylglycerol (16:1(9Z)/22:6(4Z,7Z,10Z,13Z,16Z,19Z)/16:4(6Z,9Z,12Z,15Z))  (cytosol)

1116. Acyl-CoA: diacylglycerol acyltransferase (16:1(9Z)/20:5(5Z,8Z,11Z,14Z,17Z)/20:4(5Z,8Z,11Z,14Z))
   1,2-Diacyl-sn-glycerol(16:1(9Z)/20:5(5Z,8Z,11Z,14Z,17Z)) + C20:4-CoA <-> Coenzyme A + Triacylglycerol (16:1(9Z)/20:5(5Z,8Z,11Z,14Z,17Z)/20:4(5Z,8Z,11Z,14Z))  (cytosol)

1117. Acyl-CoA: diacylglycerol acyltransferase (16:1(9Z)/20:5(5Z,8Z,11Z,14Z,17Z)/22:6(4Z,7Z,10Z,13Z,16Z,19Z))
   1,2-Diacyl-sn-glycerol(16:1(9Z)/20:5(5Z,8Z,11Z,14Z,17Z)) + Cervonyl coenzyme A <-> Coenzyme A + Triacylglycerol (16:1(9Z)/20:5(5Z,8Z,11Z,14Z,17Z)/22:6(4Z,7Z,10Z,13Z,16Z,19Z))  (cytosol)

1118. Acyl-CoA: diacylglycerol acyltransferase (16:1(9Z)/20:5(5Z,8Z,11Z,14Z,17Z)/20:5(5Z,8Z,11Z,14Z,17Z))
   1,2-Diacyl-sn-glycerol(16:1(9Z)/20:5(5Z,8Z,11Z,14Z,17Z)) + Timnodonyl coenzyme A <-> Coenzyme A + Triacylglycerol (16:1(9Z)/20:5(5Z,8Z,11Z,14Z,17Z)/20:5(5Z,8Z,11Z,14Z,17Z))  (cytosol)

1119. Acyl-COA: diacylglycerol acyltransferase (16:1(9Z)/20:5(5Z,8Z,11Z,14Z,17Z)/16:3(6Z,9Z,12Z))
   1,2-Diacyl-sn-glycerol(16:1(9Z)/20:5(5Z,8Z,11Z,14Z,17Z)) + (6Z,9Z,12Z)-hexadecatrienoyl-CoA (C16:3) <-> Coenzyme A + Triacylglycerol (16:1(9Z)/20:5(5Z,8Z,11Z,14Z,17Z)/16:3(6Z,9Z,12Z))  (cytosol)

1120. Acyl-COA: diacylglycerol acyltransferase (16:1(9Z)/20:5(5Z,8Z,11Z,14Z,17Z)/16:4(6Z,9Z,12Z,15Z))
   1,2-Diacyl-sn-glycerol(16:1(9Z)/20:5(5Z,8Z,11Z,14Z,17Z)) + (6Z,9Z,12Z,15Z)-hexadecatetraenoyl-CoA (C16:4) <-> Coenzyme A + Triacylglycerol (16:1(9Z)/20:5(5Z,8Z,11Z,14Z,17Z)/16:4(6Z,9Z,12Z,15Z))  (cytosol)

1121. Acyl-COA: diacylglycerol acyltransferase (14:0/20:5(5Z,8Z,11Z,14Z,17Z)/16:4(6Z,9Z,12Z,15Z))
   1,2-Diacyl-sn-glycerol(14:0/20:5(5Z,8Z,11Z,14Z,17Z)) + (6Z,9Z,12Z,15Z)-hexadecatetraenoyl-CoA (C16:4) <-> Coenzyme A + Triacylglycerol (14:0/20:5(5Z,8Z,11Z,14Z,17Z)/16:4(6Z,9Z,12Z,15Z))  (cytosol)

Subsystem: Triacylglycerol biosynthesis